One subsystem of 103817.8 (emmamglass/ProbioticsAndWomensHealth), a genome-scale metabolic model of Janibacter terrae: 4 reactions and 9 genes.
The model file names no subsystems; reactions are grouped by the subsystem or pathway that their identifiers have in BiGG, VMH, KEGG or MetaCyc, so a group may be only a fragment of its pathway.
The model names genes by KEGG entries, such as jte:ASJ30_00075. These are probably homologs, not this organism's own genes.

1. Toluene,NADPH:oxogen oxidoreductase (2-hydroxylating), EC 1.14.13.7
   Toluol + NADPH + O2 + H+ -> o-Cresol + H2O + NADP  (cytosol)
   Genes: jte:ASJ30_00075 or jte:ASJ30_00080 or jte:ASJ30_00065 or jte:ASJ30_00070 or jte:ASJ30_00060

2. o-Cresol,NADPH:oxogen oxidoreductase (2-hydroxylating), EC 1.14.13.7
   NADPH + O2 + H+ + o-Cresol -> 3-Methylcatechol + H2O + NADP  (cytosol)
   Genes: jte:ASJ30_00075 or jte:ASJ30_00080 or jte:ASJ30_00065 or jte:ASJ30_00070 or jte:ASJ30_00060

3. Dienelactone Hydrolase, EC 3.1.1.45
   2-Chloro-5-methyl-cis-dienelactone + H2O <-> 2-Chloro-5-methylmaleylacetate + H+  (cytosol)
   Genes: llu:AKJ09_01258 or stri:C7M71_003025 or strf:ASR50_04085 or jte:ASJ30_14345

4. Dienelactone Hydrolase, EC 3.1.1.45
   3-Chloro-2-methylmaleylacetate + H+ -> 3-Chloro-2-methyldienelactone + H2O  (cytosol)
   Genes: llu:AKJ09_01258 or stri:C7M71_003025 or strf:ASR50_04085 or jte:ASJ30_14345

Subsystem: Toluene degradation